. (ModelSEED/MicrobiomeNotebooks): Lysine biosynthesis
Organism: Eshraghiella crossota DSM 2876
11 reactions and 10 genes.
The model file names no subsystems; reactions are grouped by the subsystem or pathway that their identifiers have in BiGG, VMH, KEGG or MetaCyc, so a group may be only a fragment of its pathway.

reaction | equation | compartment | EC | gene rule | PMID
rxn01974_c0: LL-2,6-Diaminoheptanedioate 2-epimerase | LL-2,6-Diaminopimelate <=> meso-2,6-Diaminopimelate | cytosol | 5.1.1.7 | HIHCLH_09855 | -
rxn02011_c0: UDP-N-acetylmuramoyl-L-alanyl-D-glutamate:(L)-meso-2,6-diaminoheptanedioate gamma-ligase (ADP-forming) | ATP + meso-2,6-Diaminopimelate + UDP-N-acetylmuramoyl-L-alanyl-D-glutamate => ADP + Phosphate + H+ + UDP-N-acetylmuramoyl-L-alanyl-D-gamma-glutamyl-meso-2-6-diaminopimelate | cytosol | 6.3.2.13 | HIHCLH_08380 | -
rxn03164_c0: UDP-N-acetylmuramoyl-L-alanyl-D-glutamyl-meso-2,6-diaminoheptanedioate:D-alanyl-D-alanine ligase(ADP-forming) | ATP + Ala-Ala + UDP-N-acetylmuramoyl-L-alanyl-D-gamma-glutamyl-meso-2-6-diaminopimelate => ADP + Phosphate + H+ + UDP-N-acetylmuramoyl-L-alanyl-D-glutamyl-6-carboxy-L-lysyl-D-alanyl- D-alanine | cytosol | 6.3.2.10, 6.3.2.15 | HIHCLH_08390 | -
rxn01991_c0: meso-2,6-diaminoheptanedioate:NADP+ oxidoreductase (deaminating) | H2O + NADP + meso-2,6-Diaminopimelate <=> NADPH + NH3 + H+ + L-2-Amino-6-oxopimelate | cytosol | 1.4.1.16 | HIHCLH_08185 | -
rxn03012_c0: rxn03012 | L-2-Amino-6-oxopimelate => H2O + H+ + tetrahydrodipicolinate | cytosol | 3.5.99.- | - | -
rxn02929_c0: 2,3,4,5-Tetrahydrodipicolinate:NADP+ oxidoreductase | NADP + tetrahydrodipicolinate <=> NADPH + H+ + Dihydrodipicolinate | cytosol | 1.3.1.26 | HIHCLH_04935 | -
rxn39452_c0: 2,3,4,5-tetrahydrodipicolinate:NADP+ 4-oxidoreductase | H2O + NADP + tetrahydrodipicolinate <=> NADPH + H+ + (2S,4S)-4-Hydroxy-2,3,4,5-tetrahydrodipicolinate | cytosol | - | HIHCLH_04935 | -
rxn39451_c0: 2,3,4,5-tetrahydrodipicolinate:NAD+ 4-oxidoreductase | H2O + NAD + tetrahydrodipicolinate <=> NADH + H+ + (2S,4S)-4-Hydroxy-2,3,4,5-tetrahydrodipicolinate | cytosol | 1.17.1.8 | HIHCLH_04935 | -
rxn00313_c0: meso-2,6-diaminoheptanedioate carboxy-lyase (L-lysine-forming) | H+ + meso-2,6-Diaminopimelate => CO2 + L-Lysine | cytosol | 4.1.1.20 | HIHCLH_07200 or HIHCLH_07520 or HIHCLH_08710 | -
rxn07441_c0: LL-2,6-diaminoheptanedioate:2-oxoglutarate aminotransferase | 2-Oxoglutarate + LL-2,6-Diaminopimelate => H2O + L-Glutamate + H+ + tetrahydrodipicolinate | cytosol | 2.6.1.83 | HIHCLH_09850 | -
rxn40037_c0: L-aspartate-4-semialdehyde hydro-lyase [adding pyruvate and cyclizing; (2S,4S)-4-hydroxy-2,3,4,5-tetrahydrodipicolinate-forming] | Pyruvate + L-Aspartate4-semialdehyde => H2O + H+ + (2S,4S)-4-Hydroxy-2,3,4,5-tetrahydrodipicolinate | cytosol | 4.3.3.7 | HIHCLH_04930 | -